AGORA2 Bifidobacterium longum subsp longum CMCC P0001: Nucleotide interconversion
Organism: Bifidobacterium longum subsp longum CMCC P0001
54 reactions and 45 genes.

1. Adenylate Kinase, EC 2.7.4.3
   AMP + ATP <=> 2 ADP  (cytosol)
   Genes: 1266716.3.617_17.peg

2. adenylate kinase (dTTP)
   AMP + dTTP <=> ADP + dTDP  (cytosol)
   Genes: 1266716.3.617_17.peg

3. Adentylate Kinase (GTP), EC 2.7.4.10, 2.7.4.4
   AMP + GTP <=> ADP + GDP  (cytosol)
   Genes: 1266716.3.617_17.peg

4. Adenylate Cyclase, EC 4.6.1.1
   ATP => 3,5-cyclic AMP(1-) + Diphosphate  (cytosol)
   Genes: (WP_007054770.1 or F778_RS0105415 or F778_RS0107065) or (F778_RS0107065 or F778_RS0105415 or WP_007054770.1)

5. ADPribose Diphosphatase, EC 3.6.1.13
   ADPribose + H2O => AMP + 2 H+ + alpha-D-Ribose 5-phosphate  (cytosol)
   Genes: F778_RS0100715 or F778_RS0104630 or F778_RS0102600 or WP_013140520.1 or WP_013140948.1 or F778_RS0100740 or WP_007056273.1 or WP_013141518.1 or WP_013140919.1

6. Adenylosuccinate Synthase, EC 6.3.4.4
   L-aspartate + GTP + IMP => N6-(1,2-Dicarboxyethyl)-AMP + GDP + 2 H+ + phosphate  (cytosol)
   Genes: 1266716.3.1522.peg

7. 3, 5-Bisphosphate Nucleotidase, EC 3.1.3.7, 3.1.3.97
   H2O + adenosine 3,5-bismonophosphate(4-) => AMP + phosphate  (cytosol)

8. ATPcytidine 5-Phosphotransferase, EC 2.7.1.213, 2.7.1.48
   ATP + Cytidine => ADP + CMP + H+  (cytosol)
   Genes: WP_013140796.1

9. cytidine kinase (GTP), EC 2.7.1.213, 2.7.1.48
   Cytidine + GTP => CMP + GDP + H+  (cytosol)
   Genes: WP_013140796.1

10. ITPcytidine 5-phosphotransferase, EC 2.7.4.14
   Cytidine + ITP(3-) => CMP + H+ + IDP(3-)  (cytosol)
   Genes: F778_RS0101345

11. Cytidylate Kinase (CMP), EC 2.7.4.14, 2.7.4.25
   ATP + CMP <=> ADP + CDP  (cytosol)
   Genes: F778_RS0101345

12. adenylate kinase (CTP)
   AMP + CTP <=> ADP + CDP  (cytosol)
   Genes: 1266716.3.617_17.peg

13. Ribonucleoside-Diphosphate Reductase (CDP), EC 1.17.4.1
   CDP + Reduced thioredoxin => dCDP + H2O + Oxidized thioredoxin  (cytosol)
   Genes: F778_RS0108295 and F778_RS0108300 and F778_RS0108305

14. adenylate kinase (dCTP)
   AMP + dCTP <=> ADP + dCDP  (cytosol)
   Genes: 1266716.3.617_17.peg

15. Cytidylate Kinase (dCMP), EC 2.7.4.13, 2.7.4.14, 2.7.4.25
   ATP + dCMP <=> ADP + dCDP  (cytosol)
   Genes: F778_RS0101345

16. Deoxyguanylate Kinase (dGMP:ATP), EC 2.7.4.12, 2.7.4.13, 2.7.4.8
   ATP + dGMP <=> ADP + dGDP  (cytosol)
   Genes: (F778_RS0109230 or WP_013141062.1) or (F778_RS0109230 or WP_013141062.1)

17. adenylate kinase (dGTP)
   AMP + dGTP <=> ADP + dGDP  (cytosol)
   Genes: 1266716.3.617_17.peg

18. IMP Dehydrogenase, EC 1.1.1.205
   H2O + IMP + NAD+ => H+ + NADH + Xanthosine 5-phosphate  (cytosol)
   Genes: 1266716.3.1030_19.peg

19. GMP Synthase, EC 6.3.5.2
   ATP + L-glutamine + H2O + Xanthosine 5-phosphate => AMP + L-glutamate + GMP + 2 H+ + Diphosphate  (cytosol)
   Genes: 1266716.3.1354_17.peg

20. Guanylate Kinase (GMP:ATP), EC 2.7.4.8
   ATP + GMP <=> ADP + GDP  (cytosol)
   Genes: (F778_RS0109230 or WP_013141062.1) or (WP_013141062.1 or F778_RS0109230)

21. guanylate kinase (GMPdATP), EC 2.7.4.8
   dATP + GMP <=> dADP + GDP  (cytosol)
   Genes: WP_013141062.1 or F778_RS0109230

22. adenylate kinase (dATP)
   AMP + dATP <=> ADP + dADP  (cytosol)
   Genes: 1266716.3.617_17.peg

23. ATP:AMP Phosphotransferase Ec:2.7.4.11
   ATP + dAMP(2-) <=> ADP + dADP  (cytosol)
   Genes: F778_RS0109035 or WP_013141307.1

24. 5-Nucleotidase (GMP), EC 3.1.3.5
   GMP + H2O => Guanosine + phosphate  (cytosol)
   Genes: F778_RS0106335 or WP_038840714.1 or F778_RS0106390

25. Guanosine ribohydrolase, EC 3.2.2.1
   Guanosine + H2O => Guanine + D-ribose  (cytosol)
   Genes: F778_RS0109410 or F778_RS0107050

26. Guanosine Aminohydrolase, EC 3.5.4.15
   Guanosine + H2O + H+ <=> Ammonium + xanthosine  (cytosol)
   Genes: F778_RS0106645 or WP_013140808.1

27. Xanthosine hydrolase, EC 3.2.2.8
   H2O + xanthosine => D-ribose + Xanthine  (cytosol)
   Genes: F778_RS0109410 or F778_RS0107050

28. 5-Nucleotidase (XMP), EC 3.1.3.5
   H2O + Xanthosine 5-phosphate => phosphate + xanthosine  (cytosol)
   Genes: WP_038840714.1 or F778_RS0106390 or F778_RS0106335

29. Inosine hydrolase, EC 3.2.2.8
   H2O + Inosine => Hypoxanthine + D-ribose  (cytosol)
   Genes: F778_RS0109410 or F778_RS0107050

30. ATP:nucleoside-phosphate phosphotransferase
   ATP + Nucleoside phosphate <=> ADP + Nucleoside diphosphate  (cytosol)
   Genes: F778_RS0109230 or WP_013141062.1

31. 5-Nucleotidase (dAMP), EC 3.1.3.5, 3.1.3.89
   dAMP(2-) + H2O => 2-deoxyadenosine + phosphate  (cytosol)
   Genes: WP_038840714.1 or F778_RS0106335 or F778_RS0106390

32. 5-Nucleotidase (AMP), EC 3.1.3.5
   AMP + H2O => Adenosine + phosphate  (cytosol)
   Genes: WP_038840714.1 or F778_RS0106335 or F778_RS0106390

33. Adenosine Kinase, EC 2.7.1.20, 2.7.1.74
   Adenosine + ATP => ADP + AMP + H+  (cytosol)
   Genes: WP_038425908.1 or F778_RS0100695

34. 5-Nucleotidase (dGMP), EC 3.1.3.5, 3.1.3.89
   dGMP + H2O => Deoxyguanosine + phosphate  (cytosol)
   Genes: F778_RS0106390 or WP_038840714.1 or F778_RS0106335

35. Ribonucleoside-Diphosphate Reductase (ADP), EC 1.17.4.1
   ADP + Reduced thioredoxin => dADP + H2O + Oxidized thioredoxin  (cytosol)
   Genes: F778_RS0108300 and F778_RS0108295 and F778_RS0108305

36. Ribonucleoside-Diphosphate Reductase (GDP), EC 1.17.4.1
   GDP + Reduced thioredoxin => dGDP + H2O + Oxidized thioredoxin  (cytosol)
   Genes: F778_RS0108300 and F778_RS0108295 and F778_RS0108305

37. Ribonucleoside-Diphosphate Reductase (UDP), EC 1.17.4.1
   Reduced thioredoxin + UDP => dUDP + H2O + Oxidized thioredoxin  (cytosol)
   Genes: F778_RS0108305 and F778_RS0108295 and F778_RS0108300

38. adenylate kinase (dUTP)
   AMP + dUTP <=> ADP + dUDP  (cytosol)
   Genes: 1266716.3.617_17.peg

39. ATP:dUMP Phosphotransferase, EC 3.2.1.18
   ATP + dUMP <=> ADP + dUDP  (cytosol)
   Genes: (WP_013141062.1 or F778_RS0109230) or WP_013140082.1

40. ribonucleoside-triphosphate reductase (ATP), EC 1.17.4.2
   ATP + Reduced thioredoxin => dATP + H2O + Oxidized thioredoxin  (cytosol)
   Genes: F778_RS0103175

41. ribonucleoside-triphosphate reductase (GTP), EC 1.17.4.2
   GTP + Reduced thioredoxin => dGTP + H2O + Oxidized thioredoxin  (cytosol)
   Genes: F778_RS0103175

42. Nucleoside triphosphate tripolyhydrolase, EC 3.1.5.1
   dGTP + H2O => Deoxyguanosine + triphosphate(5-)  (cytosol)
   Genes: WP_038425886.1

43. adenylate kinase (Inorganic triphosphate), EC 2.7.4.3
   AMP + triphosphate(5-) <=> ADP + Diphosphate  (cytosol)
   Genes: WP_013141307.1 or F778_RS0109035

44. Sulfate Adenylyltransferase, EC 2.7.7.4
   ATP + H+ + sulfate => 5-adenylyl sulfate(2-) + Diphosphate  (cytosol)
   Genes: 1266716.3.68_4.peg or 1266716.3.70_11.peg

45. Thymidylate Synthase, EC 2.1.1.45
   dUMP + 5,10-Methylenetetrahydrofolate => 7,8-Dihydrofolate + dTMP  (cytosol)
   Genes: 1266716.3.1184_20.peg

46. DTMP Kinase, EC 2.7.4.12, 2.7.4.13, 2.7.4.9
   ATP + dTMP => ADP + dTDP  (cytosol)
   Genes: F778_RS0105175 or WP_013140082.1

47. UMP Kinase, EC 2.7.4.14, 2.7.4.22, 2.7.4.4
   ATP + UMP <=> ADP + UDP  (cytosol)
   Genes: (F778_RS0109035 or WP_013141307.1) or (F778_RS0109230 or WP_013141062.1)

48. CTP Synthase (NH3), EC 6.3.4.2
   ATP + Ammonium + UTP => ADP + CTP + 2 H+ + phosphate  (cytosol)
   Genes: F778_RS0101940 or (F778_RS0100310 or WP_007053609.1)

49. dCTP deaminase, EC 3.5.4.13
   CTP + H2O + H+ => Ammonium + UTP  (cytosol)
   Genes: WP_013141497.1

50. UTPcytidine 5-phosphotransferase, EC 2.7.1.48
   Cytidine + UTP => CMP + H+ + UDP  (cytosol)
   Genes: WP_013140796.1

51. ribonucleoside-triphosphate reductase (UTP), EC 1.17.4.2
   Reduced thioredoxin + UTP => dUTP + H2O + Oxidized thioredoxin  (cytosol)
   Genes: F778_RS0103175

52. Uridine triphosphate:AMP phosphotransferase, EC 2.7.4.10
   AMP + UTP <=> ADP + UDP  (cytosol)
   Genes: 1266716.3.617_17.peg

53. ribonucleoside-triphosphate reductase (CTP), EC 1.17.4.2
   CTP + Reduced thioredoxin => dCTP + H2O + Oxidized thioredoxin  (cytosol)
   Genes: F778_RS0103175

54. dCTP deaminase, EC 3.5.4.13
   dCTP + H2O + H+ => dUTP + Ammonium  (cytosol)
   Genes: WP_013141497.1

Genes: 1266716.3.617_17.peg, WP_013141307.1, F778_RS0109035, WP_007054770.1, F778_RS0105415, F778_RS0107065, WP_038425908.1, F778_RS0100695, F778_RS0100715, F778_RS0104630, F778_RS0102600, WP_013140520.1, WP_013140948.1, F778_RS0100740, WP_007056273.1, WP_013141518.1, WP_013140919.1, 1266716.3.1522.peg, F778_RS0101940, F778_RS0100310, WP_007053609.1, WP_013140796.1, F778_RS0101345, WP_013141497.1, F778_RS0109230, WP_013141062.1, F778_RS0105175, WP_013140082.1, 1266716.3.1354_17.peg, F778_RS0109410, F778_RS0107050, 1266716.3.1030_19.peg, WP_038840714.1, F778_RS0106390, F778_RS0106335, WP_038425886.1, F778_RS0108300, F778_RS0108295, F778_RS0108305, F778_RS0103175, 1266716.3.68_4.peg, 1266716.3.70_11.peg, 1266716.3.1184_20.peg, F778_RS0106645, WP_013140808.1